One subsystem of Gut microbiome atlas model msp_0287, a genome-scale metabolic model of Alistipes ihumii (metagenomic species pangenome msp_0287): 8 reactions.
The model file names no subsystems; reactions are grouped by the subsystem or pathway that their identifiers have in BiGG, VMH, KEGG or MetaCyc, so a group may be only a fragment of its pathway.

reaction | equation | compartment | EC | gene rule | PMID
ATP:4-amino-5-hydroxymethyl-2-methylpyrimidine 5-phosphotransferase | ATP + Toxopyrimidine => ADP + 4-Amino-5-phosphomethyl-2-methylpyrimidine | cytosol | 2.7.1.49 | - | -
ATP:4-amino-2-methyl-5-phosphomethylpyrimidine phosphotransferase | ATP + 4-Amino-5-phosphomethyl-2-methylpyrimidine <=> ADP + 4-Amino-2-methyl-5-diphosphomethylpyrimidine | cytosol | 2.7.4.7 | - | -
2-Methyl-4-amino-5-hydroxymethylpyrimidine-diphosphate:4-methyl-5- | H+ + 4-Methyl-5--2-phosphoethyl-thiazole + 4-Amino-2-methyl-5-diphosphomethylpyrimidine <=> PPi + Thiamine phosphate | cytosol | 2.5.1.3 | - | -
ATP:thiamin-phosphate phosphotransferase | ATP + Thiamine phosphate <=> ADP + TPP | cytosol | 2.7.4.16 | - | -
Thiamin diphosphate phosphohydrolase | H2O + TPP => Phosphate + H+ + Thiamine phosphate | cytosol | 3.6.1.15 | - | -
thiamin phosphatase, extracellular | H2O + Thiamine phosphate => Phosphate + H+ + Thiamin | cytosol | 3.1.3.-, 3.1.3.2 | - | -
1-Deoxy-D-xylulose-5-phosphate pyruvate-lyase (carboxylating) | Pyruvate + H+ + Glyceraldehyde3-phosphate => CO2 + 1-deoxy-D-xylulose5-phosphate | cytosol | 2.2.1.7 | - | -
L-cysteine:[ThiI] sulfurtransferase | L-Cysteine + C15811 <=> L-Alanine + C15812 | cytosol | 2.8.1.7 | - | -

Subsystem: Thiamine metabolism